Organism: Escherichia coli O6:H1 (strain CFT073 / ATCC 700928 / UPEC)
Category: Metabolite Pathway / Metabolic

Description
Phospholipids are membrane components in E. coli. The major phospholipids of E. coli are phosphatidylethanolamine, phosphatidylglycerol, and cardiolipin. All phospholipids contain sn-glycerol-3-phosphate esterified with fatty acids at the sn-1 and sn-2 positions. The reaction starts from a glycerone phosphate (dihydroxyacetone phosphate) produced in glycolysis. The glycerone phosphate is transformed into an sn-glycerol 3-phosphate (glycerol 3 phosphate) by NADPH-driven glycerol-3-phosphate dehydrogenase. sn-Glycerol 3-phosphate is transformed to a 1-acyl-sn-glycerol 3-phosphate (lysophosphatidic acid). This can be achieved by an sn-glycerol-3-phosphate acyltransferase that interacts either with a long-chain acyl-CoA or with an acyl-[acp]. The 1-acyl-sn-glycerol 3-phosphate is transformed into a 1,2-diacyl-sn-glycerol 3-phosphate (phosphatidic acid) through a 1-acylglycerol-3-phosphate O-acyltransferase. This compound is then converted into a CPD-diacylglycerol through a CTP phosphatidate cytididyltransferase. CPD-diacylglycerol can be transformed either into an L-1-phosphatidylserine or an L-1-phosphatidylglycerol-phosphate through a phosphatidylserine synthase or a phosphatidylglycerophosphate synthase, respectively. The L-1-phosphatidylserine transforms into L-1-phosphatidylethanolamine through a phosphatidylserine decarboxylase. On the other hand, L-1-phosphatidylglycerol-phosphate gets transformed into an L-1-phosphatidyl-glycerol through a phosphatidylglycerophosphatase. These 2 products combine to produce a cardiolipin and an ethanolamine. The L-1 phosphatidyl-glycerol can also interact with cardiolipin synthase resulting in a glycerol and a cardiolipin.

References
PMID 8041620, PMID 9278503, PMID 16738553, PMID 10074094, PMID 6251087, PMID 6997313, PMID 1557036, PMID 2995358, PMID 2002065, PMID 9205837, PMID 3042771, PMID 7610040, PMID 3003065, PMID 8195097, PMID 9097040, PMID 2846511, PMID 8940025

Pathway: Phospholipid Biosynthesis CL(14:0/15:0cycw5/14:0/17:0cycw7) (SMP0647199)